Cysteine and methionine metabolism in Gardnerella vaginalis
Subsystem of 2702.151 (emmamglass/bacterialvaginosis_interactions), a genome-scale metabolic model of Gardnerella vaginalis. It holds 18 reactions and 20 genes.
The model file names no subsystems; reactions are grouped by the subsystem or pathway that their identifiers have in BiGG, VMH, KEGG or MetaCyc, so a group may be only a fragment of its pathway.
The model names genes by KEGG entries, such as gva:HMPREF0424_0141. These are probably homologs, not this organism's own genes.

1. Homoserine O-Succinyltransferase, EC 2.3.1.46
   Succinyl-CoA + L-Homoserine → O-Succinyl-L-homoserine + CoA  (cytosol)
   Genes: gva:HMPREF0424_0141

2. Acetyl-CoA:L-homoserine O-acetyltransferase, EC 2.3.1.31
   Acetyl-CoA + L-Homoserine → CoA + O-Acetyl-L-homoserine  (cytosol)
   Genes: gva:HMPREF0424_0141

3. O-Acetyl-L-Homoserine:Hydrogen Sulfide S-(3-Amino-3-Carboxypropyl)Transferase, EC 2.5.1.49, 4.2.99.10
   H2S + O-Acetyl-L-homoserine → Acetate + Homocysteine  (cytosol)
   Genes: gva:HMPREF0424_0640

4. 5-Methyltetrahydropteroyltriglutamate---Homocysteine S-Methyltransferase, EC 2.1.1.14
   Homocysteine + 5-Methyltetrahydropteroyltri-L-glutamate → Tetrahydropteroyltri-L-glutamate + L-Methionine  (cytosol)
   Genes: gva:HMPREF0424_0934

5. Methionine Adenosyltransferase, EC 2.5.1.6
   L-Methionine + H2O + ATP → PPi + Phosphate + S-Adenosyl-L-methionine + H+  (cytosol)
   Genes: geq:CG018_04705 or gva:HMPREF0424_0913

6. DNA (cytosine-5-)-methyltransferase, EC 2.1.1.37
   S-Adenosyl-L-methionine + DNA cytosine ⇌ S-Adenosyl-homocysteine + DNA 5-methylcytosine + H+  (cytosol)
   Genes: ank:AnaeK_3948 or mani:DP067_03585 or gva:HMPREF0424_0082 or gva:HMPREF0424_0535

7. S-Adenosyl-L-homocysteine homocysteinylribohydrolase, EC 3.2.2.9
   H2O + S-Adenosyl-homocysteine ⇌ S-Ribosylhomocysteine + Adenine  (cytosol)
   Genes: gva:HMPREF0424_0220

8. 5'-methylthioadenosine nucleosidase, EC 3.2.2.16, 3.2.2.9
   5-Methylthioadenosine + H2O ⇌ 5-Methylthio-D-ribose + Adenine  (cytosol)
   Genes: gva:HMPREF0424_0220

9. S-(5-deoxy-D-ribos-5-yl)-L-homocysteine homocysteine-lyase[(4S)-4,5-dihydroxypentan-2,3-dione-forming], EC 4.4.1.21
   S-Ribosylhomocysteine → N-(3-Oxododecanoyl)homoserine lactone + Homocysteine  (cytosol)
   Genes: gva:HMPREF0424_1054

10. 5-Methyltetrahydrofolate:L-homocysteine S-methyltransferase, EC 2.1.1.13
   Homocysteine + 5-Methyltetrahydrofolate ⇌ L-Methionine + Tetrahydrofolate  (cytosol)
   Genes: daa:AKL17_2636

11. Serine Acetyltransferase, EC 2.3.1.30
   Acetyl-CoA + L-Serine ⇌ CoA + O-Acetyl-L-serine  (cytosol)
   Genes: gvh:HMPREF9231_0552 or mpl:Mpal_1220

12. Cysteine Synthase, EC 2.5.1.47, 2.5.1.65
   H2S + O-Acetyl-L-serine → Acetate + L-Cysteine  (cytosol)
   Genes: pfla:Pflav_073950 or gvg:HMPREF0421_21031

13. CGT, EC 2.6.1.1, 2.6.1.3
   Mercaptopyruvate + L-Glutamate ⇌ 2-Oxoglutarate + L-Cysteine  (cytosol)
   Genes: gva:HMPREF0424_1220

14. L-Cysteate:2-oxoglutarate aminotransferase, EC 2.6.1.1
   L-Cysteate + 2-Oxoglutarate ⇌ L-Glutamate + 3-Sulfopyruvate  (cytosol)
   Genes: gva:HMPREF0424_1220

15. 3-Sulfino-L-Alanine:2-Oxoglutarate Aminotransferase, EC 2.6.1.1
   3-Sulfinoalanine + 2-Oxoglutarate ⇌ 3-Sulfinopyruvate + L-Glutamate  (cytosol)
   Genes: gva:HMPREF0424_1220

16. (R)-2-hydroxyacid:NAD+ oxidoreductase, EC 1.1.1.272, 1.1.1.337
   (2R)-3-Sulfolactate + NAD ⇌ 3-Sulfopyruvate + NADH + H+  (cytosol)
   Genes: gva:HMPREF0424_0584

17. L-Serine hydro-lyase (deaminating), EC 4.3.1.17
   L-Serine ⇌ Dehydroalanine + H2O  (cytosol)
   Genes: gva:HMPREF0424_0569

18. 3-Mercaptolactate:NAD+ oxidoreductase, EC 1.1.1.27
   3-Mercaptolactate + NAD ⇌ NADH + H+ + Mercaptopyruvate  (cytosol)
   Genes: gva:HMPREF0424_0663